Cardiolipin Biosynthesis CL(a-13:0/a-17:0/18:0/i-21:0) (SMP0418610)

Organism: Mus musculus
Category: Metabolite Pathway / Metabolic

Description
Cardiolipin (CL) is an important component of the inner mitochondrial membrane where it constitutes about 20% of the total lipid composition. It is essential for the optimal function of numerous enzymes that are involved in mitochondrial energy metabolism (Wikipedia). Cardiolipin biosynthesis occurs mainly in the mitochondria, but there also exists an alternative synthesis route for CDP-diacylglycerol that takes place in the endoplasmic reticulum. This second route may supplement this pathway. All membrane-localized enzymes are coloured dark green in the image. First, dihydroxyacetone phosphate (or glycerone phosphate) from glycolysis is used by the cytosolic enzyme glycerol-3-phosphate dehydrogenase [NAD(+)] to synthesize sn-glycerol 3-phosphate. Second, the mitochondrial outer membrane enzyme glycerol-3-phosphate acyltransferase esterifies an acyl-group to the sn-1 position of sn-glycerol 3-phosphate to form 1-acyl-sn-glycerol 3-phosphate (lysophosphatidic acid or LPA). Third, the enzyme 1-acyl-sn-glycerol-3-phosphate acyltransferase converts LPA into phosphatidic acid (PA or 1,2-diacyl-sn-glycerol 3-phosphate) by esterifying an acyl-group to the sn-2 position of the glycerol backbone. PA is then transferred to the inner mitochondrial membrane to continue cardiolipin synthesis. Fourth, magnesium-dependent phosphatidate cytidylyltransferase catalyzes the conversion of PA into CDP-diacylglycerol. Fifth, CDP-diacylglycerol--glycerol-3-phosphate 3-phosphatidyltransferase synthesizes phosphatidylglycerophosphate (PGP). Sixth, phosphatidylglycerophosphatase and protein-tyrosine phosphatase dephosphorylates PGP to form phosphatidylglycerol (PG). Last, cardiolipin synthase catalyzes the synthesis of cardiolipin by transferring a phosphatidyl group from a second CDP-diacylglycerol to PG. It requires a divalent metal cation cofactor.

Reactions among these elements
1. Dihydroxyacetone phosphate + NADH => Glycerol 3-phosphate + NAD; catalyst: Glycerol-3-phosphate dehydrogenase [NAD(+)], cytoplasmic (Gpd1)
2. Anteisotridecanoyl-CoA + Glycerol 3-phosphate => Coenzyme A + LysoPA(a-13:0/0:0); catalyst: Glycerol-3-phosphate acyltransferase
3. LysoPA(a-13:0/0:0) + Anteisoheptadecanoyl-CoA => PA(a-13:0/a-17:0) + Coenzyme A; catalyst: 1-Acyl-sn-glycerol-3-phosphate acyltransferase epsilon
4. Cytidine triphosphate + PA(a-13:0/a-17:0) => Pyrophosphate + CDP-DG(a-13:0/a-17:0); catalyst: Phosphatidate cytidylyltransferase 2
5. CDP-DG(a-13:0/a-17:0) + Glycerol 3-phosphate => PGP(a-13:0/a-17:0) + Cytidine monophosphate; catalyst: CDP-diacylglycerol--glycerol-3-phosphate 3-phosphatidyltransferase, mitochondrial

Proteins
Glycerol-3-phosphate dehydrogenase [NAD(+)], cytoplasmic (Gpd1, P13707); Glycerol-3-phosphate dehydrogenase [NAD(+)], cytoplasmic (Gpd1, Q5DTS5); 1-Acyl-sn-glycerol-3-phosphate acyltransferase epsilon (Agpat5, Q9D1E8); 1-acyl-sn-glycerol-3-phosphate acyltransferase epsilon (Agpat5, Q8CGN6); Phosphatidate cytidylyltransferase 2 (Cds2, Q99L43); Phosphatidate cytidylyltransferase 2 (Cds2, Q6NSU1); CDP-diacylglycerol--glycerol-3-phosphate 3-phosphatidyltransferase, mitochondrial (Pgs1, Q8BHF7); CDP-diacylglycerol--glycerol-3-phosphate 3-phosphatidyltransferase, mitochondrial (Pgs1, Q8R4R7); Phosphatidylglycerophosphatase and protein-tyrosine phosphatase 1 (Ptpmt1, Q66GT5); Phosphatidylglycerophosphatase and protein-tyrosine phosphatase 1 (Ptpmt1, Q9D622); Glycerol-3-phosphate acyltransferase; Cardiolipin synthase

Genes in the diagram
Gpam, Crls1

Metabolites
Anteisoheptadecanoyl-CoA; Anteisotridecanoyl-CoA; CDP-DG(a-13:0/a-17:0); Coenzyme A; Cytidine monophosphate; Cytidine triphosphate; Dihydroxyacetone phosphate; Glycerol 3-phosphate; Hydrogen Ion; LysoPA(a-13:0/0:0); NAD; NADH; PA(a-13:0/a-17:0); PG(16:0/16:0); PGP(a-13:0/a-17:0); Phosphate; Pyrophosphate; Water

References
PMID 3027100, PMID 3755721, PMID 3015943, PMID 1721057, PMID 16682971, PMID 16141072